draftMeliloti (diCenzo-GC/Tn-Core): Fatty acid elongation
Organism: an organism or community that the file does not name
19 reactions and 11 genes.
The model file names no subsystems; reactions are grouped by the subsystem or pathway that their identifiers have in BiGG, VMH, KEGG or MetaCyc, so a group may be only a fragment of its pathway.

- NAD + (S)-3-Hydroxyhexadecanoyl-CoA <-> H+ + NADH + 3-Oxopalmitoyl-CoA in the cytosol. (S)-3-Hydroxyhexadecanoyl-CoA:NAD+ oxidoreductase (EC 1.1.1.211, 1.1.1.35), encoded by ((sma1452 or smc02227 or smc01638) and smc02227) or (sma1452 or smc02227 or smc01638). PROTEIN_ASSOCIATION:(((sma1452 or smc02227 or smc01638) and smc02227) or (sma1452 or smc02227 or smc01638))
- Acetyl-CoA + Myristoyl-CoA <-> CoA + 3-Oxopalmitoyl-CoA in the cytosol. myristoyl-CoA:acetylCoA C-myristoyltransferase (EC 2.3.1.155, 2.3.1.16), encoded by smc00966 or sma1450 or smc02228. PROTEIN_ASSOCIATION:(smc00966 or sma1450 or smc02228)
- Acetyl-CoA + Hexanoyl-CoA <-> CoA + 3-Oxooctanoyl-CoA in the cytosol. Hexanoyl-CoA:acetyl-CoA C-acyltransferase (EC 2.3.1.16), encoded by sma1450 or smc02228 or smc00966. PROTEIN_ASSOCIATION:(sma1450 or smc02228 or smc00966)
- NAD + (S)-Hydroxyoctanoyl-CoA <-> H+ + NADH + 3-Oxooctanoyl-CoA in the cytosol. (S)-Hydroxyoctanoyl-CoA:NAD+ oxidoreductase (EC 1.1.1.211, 1.1.1.35), encoded by (smc02227 and (smc02227 or sma1452 or smc01638)) or (smc01638 or smc02227 or sma1452). PROTEIN_ASSOCIATION:((smc02227 and (smc02227 or sma1452 or smc01638)) or (smc01638 or smc02227 or sma1452))
- (S)-Hydroxydecanoyl-CoA <-> H2O + (2E)-Decenoyl-CoA in the cytosol. (S)-Hydroxydecanoyl-CoA hydro-lyase (EC 4.2.1.17, 4.2.1.74), encoded by smc01638 or smc00976 or smc01669. PROTEIN_ASSOCIATION:(smc01638 or smc00976 or smc01669)
- (S)-3-Hydroxydodecanoyl-CoA <-> H2O + (2E)-Dodecenoyl-CoA in the cytosol. (S)-3-Hydroxydodecanoyl-CoA hydro-lyase (EC 4.2.1.17, 4.2.1.74), encoded by smc01638 or smc00976 or smc01669. PROTEIN_ASSOCIATION:(smc01638 or smc00976 or smc01669)
- NAD + (S)-3-Hydroxytetradecanoyl-CoA <-> H+ + NADH + 3-Oxotetradecanoyl-CoA in the cytosol. (S)-3-Hydroxytetradecanoyl-CoA:NAD+ oxidoreductase (EC 1.1.1.211, 1.1.1.35), encoded by (smc02227 and (sma1452 or smc02227 or smc01638)) or (smc02227 or sma1452 or smc01638). PROTEIN_ASSOCIATION:((smc02227 and (sma1452 or smc02227 or smc01638)) or (smc02227 or sma1452 or smc01638))
- Acetyl-CoA + Lauroyl-CoA <-> CoA + 3-Oxotetradecanoyl-CoA in the cytosol. Lauroyl-CoA:acetyl-CoA C-acyltransferase (EC 2.3.1.16), encoded by smc00966 or smc02228 or sma1450. PROTEIN_ASSOCIATION:(smc00966 or smc02228 or sma1450)
- (S)-3-Hydroxyhexadecanoyl-CoA <-> H2O + (2E)-Hexadecenoyl-CoA in the cytosol. (S)-3-Hydroxyhexadecanoyl-CoA hydro-lyase (EC 4.2.1.17, 4.2.1.74), encoded by smc01669 or smc00976 or smc01638. PROTEIN_ASSOCIATION:(smc01669 or smc00976 or smc01638)
- NAD + (S)-Hydroxydecanoyl-CoA <-> H+ + NADH + 3-Oxodecanoyl-CoA in the cytosol. (S)-Hydroxydecanoyl-CoA:NAD+ oxidoreductase (EC 1.1.1.211, 1.1.1.35), encoded by ((smc02227 or sma1452 or smc01638) and smc02227) or (smc01638 or sma1452 or smc02227). PROTEIN_ASSOCIATION:(((smc02227 or sma1452 or smc01638) and smc02227) or (smc01638 or sma1452 or smc02227))
- Acetyl-CoA + Octanoyl-CoA <-> CoA + 3-Oxodecanoyl-CoA in the cytosol. Octanoyl-CoA:acetyl-CoA C-acyltransferase (EC 2.3.1.16), encoded by smc00966 or sma1450 or smc02228. PROTEIN_ASSOCIATION:(smc00966 or sma1450 or smc02228)
- (S)-Hydroxyoctanoyl-CoA <-> H2O + (2E)-Octenoyl-CoA in the cytosol. (S)-Hydroxyoctanoyl-CoA hydro-lyase (EC 4.2.1.17, 4.2.1.74), encoded by smc01669 or smc00976 or smc01638. PROTEIN_ASSOCIATION:(smc01669 or smc00976 or smc01638)
- Acetyl-CoA + Decanoyl-CoA <-> CoA + 3-Oxododecanoyl-CoA in the cytosol. Decanoyl-CoA:acetyl-CoA C-acyltransferase (EC 2.3.1.16), encoded by smc00966 or sma1450 or smc02228. PROTEIN_ASSOCIATION:(smc00966 or sma1450 or smc02228)
- NAD + (S)-3-Hydroxydodecanoyl-CoA <-> H+ + NADH + 3-Oxododecanoyl-CoA in the cytosol. (S)-3-Hydroxydodecanoyl-CoA:NAD+ oxidoreductase (EC 1.1.1.211, 1.1.1.35), encoded by (smc02227 and (sma1452 or smc02227 or smc01638)) or (sma1452 or smc02227 or smc01638). PROTEIN_ASSOCIATION:((smc02227 and (sma1452 or smc02227 or smc01638)) or (sma1452 or smc02227 or smc01638))
- NAD + (S)-3-Hydroxyacyl-CoA <-> H+ + NADH + 3-Oxoacyl-CoA in the cytosol. (3S)-3-Hydroxyacyl-CoA:NAD+ oxidoreductase (EC 1.1.1.-, 1.1.1.211, 1.1.1.35), encoded by smc02227 or sma1452 or smc01638. PROTEIN_ASSOCIATION:(smc02227 or sma1452 or smc01638)
- NADP + (R)-3-Hydroxyacyl-CoA <-> H+ + NADPH + 3-Oxoacyl-CoA in the cytosol. (3R)-3-Hydroxyacyl-CoA:NADP+ oxidoreductase (EC 1.1.1.330, 1.1.1.36), encoded by smc03878. PROTEIN_ASSOCIATION:smc03878
- NAD + (S)-Hydroxyhexanoyl-CoA <-> H+ + NADH + 3-Oxohexanoyl-CoA in the cytosol. (S)-Hydroxyhexanoyl-CoA:NAD+ oxidoreductase (EC 1.1.1.211, 1.1.1.35), encoded by (smc02227 and (smc01638 or sma1452 or smc02227)) or (sma1452 or smc02227 or smc01638). PROTEIN_ASSOCIATION:((smc02227 and (smc01638 or sma1452 or smc02227)) or (sma1452 or smc02227 or smc01638))
- Acetyl-CoA + Butyryl-CoA <-> CoA + 3-Oxohexanoyl-CoA in the cytosol. butanoyl CoA acetyl CoA C butanoyltransferase (EC 2.3.1.16, 2.3.1.9), encoded by (smc00966 or smc02228 or sma1450) or (smc02228 or sma1450 or smc03879 or smc00966 or smb20589). PROTEIN_ASSOCIATION:((smc00966 or smc02228 or sma1450) or (smc02228 or sma1450 or smc03879 or smc00966 or smb20589))
- (S)-3-Hydroxytetradecanoyl-CoA <-> H2O + (2E)-Tetradecenoyl-CoA in the cytosol. (S)-3-Hydroxytetradecanoyl-CoA hydro-lyase (EC 4.2.1.17, 4.2.1.74), encoded by smc00976 or smc01638 or smc01669. PROTEIN_ASSOCIATION:(smc00976 or smc01638 or smc01669)